One subsystem of SRR9205911.asm1 (Gibbons-Lab/2021_microbiome_course_data), a genome-scale metabolic model of an organism or community that the file does not name: 32 reactions and 20 genes.
The model file names no subsystems; reactions are grouped by the subsystem or pathway that their identifiers have in BiGG, VMH, KEGG or MetaCyc, so a group may be only a fragment of its pathway.

reaction | equation | compartment | EC | gene rule | PMID
Acetaldehyde reversible transport | Acetaldehyde [extracellular space] <=> Acetaldehyde [cytosol] | several | - | none (spontaneous) | -
Transport of N-Acetyl-L-Glutamate, Diffusion | N-Acetyl-L-glutamate [cytosol] <=> N-Acetyl-L-glutamate [extracellular space] | several | - | - | -
N-acetyl-D-mannosamine transport via PTS | N-Acetyl-D-mannosamine [extracellular space] + Phosphoenolpyruvate [cytosol] => N-Acetyl-D-mannosamine 6-phosphate [cytosol] + Pyruvate [cytosol] | several | - | k141_49_62 | -
2 oxoglutarate reversible transport via symport | 2-Oxoglutarate [extracellular space] + H+ [extracellular space] => 2-Oxoglutarate [cytosol] + H+ [cytosol] | several | - | k141_55_203 | -
L alanine reversible transport via proton symport | L-Alanine [extracellular space] + H+ [extracellular space] => L-Alanine [cytosol] + H+ [cytosol] | several | - | k141_57_233 | -
Alanine-Sodium symporter | L-Alanine [extracellular space] + Sodium [extracellular space] => L-Alanine [cytosol] + Sodium [cytosol] | several | - | k141_57_233 or k141_57_314 | -
L-asparagine transport in via sodium symport | L-Asparagine [extracellular space] + Sodium [extracellular space] => L-Asparagine [cytosol] + Sodium [cytosol] | several | - | k141_57_314 | -
Benzoate transport (diffusion) | Benzoate [extracellular space] <=> Benzoate [cytosol] | several | - | none (spontaneous) | -
CAATPS | ATP [cytosol] + 2 Calcium [cytosol] + H2O [cytosol] => ADP [cytosol] + 2 Calcium [extracellular space] + H+ [extracellular space] + Phosphate [cytosol] | several | - | k141_1_181 | -
CO2 transporter via diffusion | CO2 [extracellular space] <=> CO2 [cytosol] | several | - | k141_55_77 (can also be spontaneous) | -
Ethanolamine transport via diffusion  extracellular | Ethanolamine [extracellular space] <=> Ethanolamine [cytosol] | several | - | - | -
Iron  II  transport | Fe2+ [extracellular space] => Fe2+ [cytosol] | several | - | k141_44_206 or k141_49_44 or k141_52_20 or k141_8_86 | -
Formate transport via diffusion | Formate [cytosol] => Formate [extracellular space] | several | - | k141_43_169 | -
Glycoaldehydye reversible transport | Glycolaldehyde [extracellular space] <=> Glycolaldehyde [cytosol] | several | - | - | -
Glyceraldehyde facilitated diffusion | D-Glyceraldehyde [extracellular space] <=> D-Glyceraldehyde [cytosol] | several | - | k141_55_77 | -
Glycerol transport via channel | Glycerol [cytosol] <=> Glycerol [extracellular space] | several | - | k141_55_77 | -
Glycine reversible transport via proton symport | Glycine [extracellular space] + H+ [extracellular space] => Glycine [cytosol] + H+ [cytosol] | several | - | k141_57_233 | -
Glycine transport via sodium symport | Glycine [extracellular space] + Sodium [extracellular space] => Glycine [cytosol] + Sodium [cytosol] | several | - | k141_57_233 or k141_57_314 | -
Guanine transport | Guanine [extracellular space] <=> Guanine [cytosol] | several | - | k141_55_33 | -
H2O transport via diffusion | H2O [extracellular space] <=> H2O [cytosol] | several | - | k141_55_77 (can also be spontaneous) | -
HMR 9638 | 4-Aminobutanal [cytosol] <=> 4-Aminobutanal [extracellular space] | several | - | - | -
Lactose transport via proton symport | H+ [extracellular space] + Lactose [extracellular space] => H+ [cytosol] + Lactose [cytosol] | several | - | - | -
D mannose transport in via proton symport | H+ [extracellular space] + D-Mannose [extracellular space] => H+ [cytosol] + D-Mannose [cytosol] | several | - | k141_57_205 or k141_59_19 | -
Sodium proton antiporter  HNA is 11 | H+ [extracellular space] + Sodium [cytosol] => H+ [cytosol] + Sodium [extracellular space] | several | - | k141_1_110 or k141_1_147 or k141_51_19 or k141_57_463 | -
Ammonia reversible transport | Ammonium [extracellular space] <=> Ammonium [cytosol] | several | - | k141_55_77 | -
NO transport (diffusion) | Nitric oxide [extracellular space] <=> Nitric oxide [cytosol] | several | - | - | -
Octadecenoate  n C181  transport in via uniport | Octadecenoate (n-C18:1) [extracellular space] <=> Octadecenoate (n-C18:1) [cytosol] | several | - | - | -
Heme transport | Protoheme [extracellular space] <=> Protoheme [cytosol] | several | - | - | -
Phosphate reversible transport via symport | H+ [extracellular space] + Phosphate [extracellular space] => H+ [cytosol] + Phosphate [cytosol] | several | - | k141_57_238 | -
Spermidine transport in via proton antiport | H+ [extracellular space] + Spermidine [cytosol] => H+ [cytosol] + Spermidine [extracellular space] | several | - | k141_44_64 | -
Thymine reversible transport via facilated diffusion | Thymine [extracellular space] <=> Thymine [cytosol] | several | - | k141_55_33 | -
Uracil transport via facilated diffusion | Uracil [extracellular space] <=> Uracil [cytosol] | several | - | k141_55_33 | -

Genes: k141_49_62, k141_55_203, k141_57_233, k141_57_314, k141_1_181, k141_55_77, k141_44_206, k141_49_44, k141_52_20, k141_8_86, k141_43_169, k141_55_33, k141_57_205, k141_59_19, k141_1_110, k141_1_147, k141_51_19, k141_57_463, k141_57_238, k141_44_64

Subsystem: Transport, extracellular